Pathway: Phosphotransferase system (PTS) - Coxiella burnetii Dugway 5J108-111
KEGG pathway cbd02060
Organism: Coxiella burnetii Dugway 5J108-111 (Prokaryotes > Bacteria > other Gammaproteobacteria > Coxiella)
The steps and any description are KEGG's general ones. This genome's genes are matched to them by orthology.
Class: Environmental Information Processing > Membrane transport

Genes:
- ptsH (CBUD_0756): phosphocarrier protein HPr [K02784]
- ptsP (CBUD_0439): phosphoenolpyruvate-protein phosphotransferase [K08484; EC 2.7.3.9]
